Lactobacillus sp. UMNPBX8 (Tjmoutinho/Lactobacillus): Atrazine degradation
Organism: Lactobacillus sp. UMNPBX8
4 reactions and 3 genes.
The model file names no subsystems; reactions are grouped by the subsystem or pathway that their identifiers have in BiGG, VMH, KEGG or MetaCyc, so a group may be only a fragment of its pathway.

reaction | equation | compartment | EC | gene rule | PMID
rxn04779_c: rxn04779 | H2O + H+ + Cyromazine ⇌ NH3 + N-Cyclopropylammeline | cytosol | 3.5.4.- | 2042039_._3_._peg_._277 | -
rxn04780_c: rxn04780 | H2O + H+ + N-Cyclopropylammeline ⇌ NH3 + N-Cyclopropylammelide | cytosol | 3.5.4.- | 2042039_._3_._peg_._277 | -
rxn04781_c: rxn04781 | H2O + H+ + N-Cyclopropylammelide ⇌ Cyanuric acid + Cyclopropylamine | cytosol | 3.5.4.- | 2042039_._3_._peg_._277 | -
rxn03849_c: biuret amidohydrolase | H2O + Biuret ⇌ NH3 + Allophanate | cytosol | 3.5.1.84 | 2042039_._3_._peg_._1132 or 2042039_._3_._peg_._865 | -